# Nitrogen metabolism - Brucella abortus S19
KEGG pathway bmc00910
Organism: Brucella abortus S19 (Prokaryotes > Bacteria > Alphaproteobacteria > Brucella)
The steps and any description are KEGG's general ones. This genome's genes are matched to them by orthology.
Class: Metabolism > Energy metabolism

Denitrification, nitrate => nitrogen (module M00529, complete in this genome)
(1) Nitrate <=> Nitrite. Nitrite + Acceptor + H2O <=> Nitrate + Reduced acceptor (R00798, EC 1.7.99.-). Catalysed by nitrate reductase / nitrite oxidoreductase, alpha subunit: BAbS19_II08330; nitrate reductase / nitrite oxidoreductase, beta subunit: BAbS19_II08340; nitrate reductase gamma subunit: BAbS19_II08360.
(2) Nitrite => Nitric oxide. Nitric oxide + H2O + Ferricytochrome c <=> Nitrite + Ferrocytochrome c + H+ (R00783, EC 1.7.2.1). Catalysed by nitrite reductase (NO-forming): BAbS19_II08720. Alternatively: Nitric oxide + H2O + Oxidized azurin <=> Nitrite + Reduced azurin + H+ (R00785, EC 1.7.2.1). Catalysed by nitrite reductase (NO-forming): BAbS19_II08720.
(3) Nitric oxide => Nitrous oxide. 2 Nitric oxide + 2 Ferrocytochrome c + 2 H+ <=> Nitrous oxide + 2 Ferricytochrome c + H2O (R00294, EC 1.7.2.5). Catalysed by nitric oxide reductase subunit C: BAbS19_II08840; nitric oxide reductase subunit B: BAbS19_II08830.
(4) Nitrous oxide => Nitrogen. Nitrogen + 2 Ferricytochrome c + H2O <=> Nitrous oxide + 2 Ferrocytochrome c + 2 H+ (R02804, EC 1.7.2.4). Catalysed by nitrous-oxide reductase: BAbS19_II08570.

Further reactions
  Nitrate => Nitrite. Nitrate + Hydroquinone <=> Nitrite + Quinone + H2O (R09497, EC 1.7.5.1). Catalysed by nitrate reductase / nitrite oxidoreductase, alpha subunit: BAbS19_II08330; nitrate reductase / nitrite oxidoreductase, beta subunit: BAbS19_II08340; nitrate reductase gamma subunit: BAbS19_II08360.
  Ammonia => L-Glutamine. ATP + L-Glutamate + Ammonia <=> ADP + Orthophosphate + L-Glutamine (R00253, EC 6.3.1.2). Catalysed by glutamine synthetase: BAbS19_I09480, BAbS19_II04450, BAbS19_II04780.
  L-Glutamate <=> Ammonia. L-Glutamate + NAD+ + H2O <=> 2-Oxoglutarate + Ammonia + NADH + H+ (R00243, EC 1.4.1.2). Catalysed by glutamate dehydrogenase: BAbS19_I17080.
  L-Glutamate <=> Ammonia. L-Glutamate + NADP+ + H2O <=> 2-Oxoglutarate + Ammonia + NADPH + H+ (R00248, EC 1.4.1.13, 1.4.1.4). Catalysed by glutamate dehydrogenase (NADP+): BAbS19_I02150; glutamate synthase (NADPH) large chain: BAbS19_II00470; glutamate synthase (NADPH) small chain: BAbS19_II00480.
  L-Glutamine => L-Glutamate. 2 L-Glutamate + NADP+ <=> L-Glutamine + 2-Oxoglutarate + NADPH + H+ (R00114, EC 1.4.1.13). Catalysed by glutamate synthase (NADPH) large chain: BAbS19_II00470; glutamate synthase (NADPH) small chain: BAbS19_II00480.
  CO2 => HCO3-. HCO3- + H+ <=> CO2 + H2O (R10092, EC 4.2.1.1). Catalysed by carbonic anhydrase: BAbS19_I17170, BAbS19_II04240; carbonic anhydrase: BAbS19_I11920.
  2-Nitropropane => Nitrite. Ethylnitronate + Oxygen + Reduced FMN <=> Acetaldehyde + Nitrite + FMN + H2O (R00025, EC 1.13.12.16). Catalysed by nitronate monooxygenase: BAbS19_II03810.

Other genes on the map
  BAbS19_II08320: Nitrite extrusion protein [K02575]

Modules complete in this genome
  Denitrification, nitrate => nitrogen (M00529)
